Path2Models BMID000000142464: Naphthalene degradation
Organism: Legionella pneumophila subsp. pneumophila (strain Philadelphia 1 / ATCC 33152 / DSM 7513)
2 reactions and 1 gene.
The model assigns no subsystems; reactions are grouped by the KEGG pathway of their KEGG reaction, so a group may be only a fragment of its pathway. Arrows are two-way because the pipeline did not curate directions.

reaction | equation | compartment | EC | gene rule | PMID
MNXR16994_i: 1-hydroxymethylnaphthalene:NAD+ oxidoreductase | H(+) + NADH(2-) + 1-naphthaldehyde <=> (1-naphthyl)methanol + NAD(+) | intracellular | 1.1.1.1 | LPE509_00567 | -
MNXR12173_i: (2-naphthyl)methanol:NAD+ oxidoreductase | H(+) + NADH(2-) + 2-naphthaldehyde <=> (2-naphthyl)methanol + NAD(+) | intracellular | 1.1.1.1, 1.1.1.90 | LPE509_00567 | -